Polyamine metabolism in an organism or community that the file does not name
Subsystem of H. lacustris strain nies (asaldivar93/haematococcus_lacustris), a genome-scale metabolic model of an organism or community that the file does not name. It holds 4 reactions and 4 genes.
The model file names no subsystems; reactions are grouped by the subsystem or pathway that their identifiers have in BiGG, VMH, KEGG or MetaCyc, so a group may be only a fragment of its pathway.

1. ornithine decarboxylase, chloroplast, EC 4.1.1.17
   H+ + L-Ornithine => Putrescine + CO2  (chloroplast)
   Genes: KAJ9510311.1

2. agmatine deiminase, mitochondria, EC 3.5.3.12
   Agmatine + H+ + H2O => N-carbamoylputrescine + Ammonium  (mitochondrion)
   Genes: KAJ9514574.1

3. N-carbamoylputrescine amidase, EC 3.5.1.53
   N-carbamoylputrescine + H+ + H2O => CO2 + Ammonium + Putrescine  (mitochondrion)
   Genes: KAJ9524483.1

4. putrescine:oxygen oxidoreductase, EC 1.4.3.10, 1.4.3.22, 1.4.3.6
   H2O + O2 + Putrescine <=> 4-Aminobutanal + Hydrogen peroxide + Ammonium  (mitochondrion)
   Genes: KAJ9529169.1